Organism: Stenotrophomonas maltophilia
Category: Metabolite Pathway / Metabolic
Propagated by homology from SMP0653487

Description:
The metabolism of 1-Acyl-sn-glycero-3-phosphoethanolamine compounds represents a tightly coordinated sequence of biosynthetic and degradative processes that connect lipid metabolism with central carbon pathways such as glycolysis. The pathway typically begins with the formation of glycerol 3-phosphate, generated through the NADPH-dependent reduction of dihydroxyacetone phosphate (DHAP) by glycerol-3-phosphate dehydrogenase, linking the lipid pathway to glycolytic intermediates. This glycerol 3-phosphate then serves as a foundational scaffold for phospholipid biosynthesis. In the first acylation step, glycerol-3-phosphate acyltransferase transfers an acyl group from a corresponding acyl-CoA (such as lauroyl-, myristoyl-, or palmitoyl-CoA) to the sn-1 position, producing a lysophosphatidic acid (LysoPA) species. A second acyl chain, typically unsaturated, is added at the sn-2 position by 1-acylglycerol-3-phosphate O-acyltransferase, forming a fully acylated phosphatidic acid (PA). This PA is then activated by CDP-diglyceride synthetase using cytidine triphosphate (CTP) to yield CDP-diacylglycerol (CDP-DG), a key intermediate in the biosynthesis of phospholipids. Through the action of phosphatidylserine synthase, L-serine is incorporated to form phosphatidylserine (PS), which is subsequently decarboxylated by phosphatidylserine decarboxylase to produce phosphatidylethanolamine (PE). This PE can then undergo N-acylation of its ethanolamine headgroup, catalyzed by phospholipase A1, which transfers an additional acyl group (often saturated) from an acyl-CoA to form 1-Acyl-sn-glycero-3-phosphoethanolamine (N-acyl-PE). At this point, the N-acyl-PE molecule may function as a membrane-associated signaling or structural lipid. However, it can also be routed back into central metabolism. Glycerophosphoryl diester phosphodiesterase hydrolyzes the compound to yield 1-acyl-sn-glycerol 3-phosphate, ethanolamine, and a proton. The liberated ethanolamine is further catabolized by ethanolamine ammonia-lyase, which converts it into acetaldehyde and ammonia. Acetaldehyde is then oxidized by acetaldehyde dehydrogenase in the presence of NAD⁺ and Coenzyme A to form acetyl-CoA, a core metabolic intermediate that feeds directly into the TCA cycle or glycolysis via the acetyl-CoA.

Pathway: 1-Acyl-sn-glycero-3-phosphoethanolamine (N-C16:0) metabolism (SMP0683176)